Cardiolipin Biosynthesis CL(i-15:0/i-18:0/i-20:0/i-21:0) (PW551651)

Organism: Mus musculus
Category: Metabolic
Propagated by homology from PW485322

Description:
Cardiolipin (CL) is an important component of the inner mitochondrial membrane where it constitutes about 20% of the total lipid composition. It is essential for the optimal function of numerous enzymes that are involved in mitochondrial energy metabolism (Wikipedia). Cardiolipin biosynthesis occurs mainly in the mitochondria, but there also exists an alternative synthesis route for CDP-diacylglycerol that takes place in the endoplasmic reticulum. This second route may supplement this pathway. All membrane-localized enzymes are coloured dark green in the image. First, dihydroxyacetone phosphate (or glycerone phosphate) from glycolysis is used by the cytosolic enzyme glycerol-3-phosphate dehydrogenase [NAD(+)] to synthesize sn-glycerol 3-phosphate. Second, the mitochondrial outer membrane enzyme glycerol-3-phosphate acyltransferase esterifies an acyl-group to the sn-1 position of sn-glycerol 3-phosphate to form 1-acyl-sn-glycerol 3-phosphate (lysophosphatidic acid or LPA). Third, the enzyme 1-acyl-sn-glycerol-3-phosphate acyltransferase converts LPA into phosphatidic acid (PA or 1,2-diacyl-sn-glycerol 3-phosphate) by esterifying an acyl-group to the sn-2 position of the glycerol backbone. PA is then transferred to the inner mitochondrial membrane to continue cardiolipin synthesis. Fourth, magnesium-dependent phosphatidate cytidylyltransferase catalyzes the conversion of PA into CDP-diacylglycerol. Fifth, CDP-diacylglycerol--glycerol-3-phosphate 3-phosphatidyltransferase synthesizes phosphatidylglycerophosphate (PGP). Sixth, phosphatidylglycerophosphatase and protein-tyrosine phosphatase dephosphorylates PGP to form phosphatidylglycerol (PG). Last, cardiolipin synthase catalyzes the synthesis of cardiolipin by transferring a phosphatidyl group from a second CDP-diacylglycerol to PG. It requires a divalent metal cation cofactor.

Proteins:
Glycerol-3-phosphate dehydrogenase [NAD(+)], cytoplasmic (Gpd1, P13707); Glycerol-3-phosphate dehydrogenase [NAD(+)], cytoplasmic (Gpd1, Q5DTS5); 1-Acyl-sn-glycerol-3-phosphate acyltransferase epsilon (Agpat5, Q9D1E8); 1-acyl-sn-glycerol-3-phosphate acyltransferase epsilon (Agpat5, Q8CGN6); Phosphatidate cytidylyltransferase 2 (Cds2, Q99L43); Phosphatidate cytidylyltransferase 2 (Cds2, Q6NSU1); CDP-diacylglycerol--glycerol-3-phosphate 3-phosphatidyltransferase, mitochondrial (Pgs1, Q8BHF7); CDP-diacylglycerol--glycerol-3-phosphate 3-phosphatidyltransferase, mitochondrial (Pgs1, Q8R4R7); Phosphatidylglycerophosphatase and protein-tyrosine phosphatase 1 (Ptpmt1, Q66GT5); Phosphatidylglycerophosphatase and protein-tyrosine phosphatase 1 (Ptpmt1, Q9D622); Glycerol-3-phosphate acyltransferase; Cardiolipin synthase

Genes in the diagram:
Gpam, Crls1

Metabolites:
CDP-DG(i-15:0/i-18:0); CDP-DG(i-20:0/i-21:0); Coenzyme A; Cytidine monophosphate; Cytidine triphosphate; Dihydroxyacetone phosphate; Glycerol 3-phosphate; Hydrogen Ion; Isooctadecanoyl-CoA; Isopentadecanoyl-CoA; LysoPA(i-15:0/0:0); NAD; NADH; PG(16:0/16:0); Phosphate; Pyrophosphate; Water

Reactions among these elements:
1. Dihydroxyacetone phosphate + NADH => Glycerol 3-phosphate + NAD; catalyst: Glycerol-3-phosphate dehydrogenase [NAD(+)], cytoplasmic (Gpd1)
2. Isopentadecanoyl-CoA + Glycerol 3-phosphate => Coenzyme A + LysoPA(i-15:0/0:0); catalyst: Glycerol-3-phosphate acyltransferase